# Biosynthesis of secondary metabolites - Bacterioplanes sanyensis (part 1 of 2)
KEGG pathway bsan01110
Organism: Bacterioplanes sanyensis (Prokaryotes > Bacteria > other Gammaproteobacteria > Bacterioplanes)
Derived from the reference map by orthology, which does not show that the pathway is active here.
Class: Pathway map

## Valine/isoleucine biosynthesis, pyruvate => valine / 2-oxobutanoate => isoleucine (module M00019, complete in this genome)
1. Pyruvate <=> (S)-2-Acetolactate. (S)-2-Acetolactate + CO2 <=> 2 Pyruvate (R00226, EC 2.2.1.6). Catalysed by acetolactate synthase I/II/III large subunit: ilvB (CHH28_09665); acetolactate synthase I/III small subunit: CHH28_09670.
2. (S)-2-Acetolactate <=> 3-Hydroxy-3-methyl-2-oxobutanoic acid (R05071, EC 1.1.1.86). Catalysed by ketol-acid reductoisomerase: CHH28_06790.
3. 3-Hydroxy-3-methyl-2-oxobutanoic acid <=> (R)-2,3-Dihydroxy-3-methylbutanoate. (R)-2,3-Dihydroxy-3-methylbutanoate + NADP+ <=> 3-Hydroxy-3-methyl-2-oxobutanoic acid + NADPH + H+ (R04440, EC 1.1.1.86). Catalysed by ketol-acid reductoisomerase: CHH28_06790.
- Alternative to steps 2-3: (S)-2-Acetolactate => (R)-2,3-Dihydroxy-3-methylbutanoate. (R)-2,3-Dihydroxy-3-methylbutanoate + NADP+ <=> (S)-2-Acetolactate + NADPH + H+ (R04439, EC 1.1.1.86). Catalysed by ketol-acid reductoisomerase: CHH28_06790.
4. (R)-2,3-Dihydroxy-3-methylbutanoate <=> 3-Methyl-2-oxobutanoic acid. (R)-2,3-Dihydroxy-3-methylbutanoate <=> 3-Methyl-2-oxobutanoic acid + H2O (R04441, EC 4.2.1.9). Catalysed by dihydroxy-acid dehydratase: ilvD (CHH28_02835), CHH28_05900.
5. 3-Methyl-2-oxobutanoic acid <=> L-Valine. L-Valine + 2-Oxoglutarate <=> 3-Methyl-2-oxobutanoic acid + L-Glutamate (R01214, EC 2.6.1.42). Catalysed by branched-chain amino acid aminotransferase: CHH28_05745.
6. New starting compound: 2-Oxobutanoate <=> (S)-2-Aceto-2-hydroxybutanoate. Pyruvate + 2-Oxobutanoate <=> (S)-2-Aceto-2-hydroxybutanoate + CO2 (R08648, EC 2.2.1.6). Catalysed by acetolactate synthase I/II/III large subunit: ilvB; acetolactate synthase I/III small subunit: CHH28_09670.
7. (S)-2-Aceto-2-hydroxybutanoate <=> (R)-3-Hydroxy-3-methyl-2-oxopentanoate (R05069, EC 1.1.1.86). Catalysed by ketol-acid reductoisomerase: CHH28_06790.
8. (R)-3-Hydroxy-3-methyl-2-oxopentanoate <=> (R)-2,3-Dihydroxy-3-methylpentanoate. (R)-2,3-Dihydroxy-3-methylpentanoate + NADP+ <=> (R)-3-Hydroxy-3-methyl-2-oxopentanoate + NADPH + H+ (R05068, EC 1.1.1.86). Catalysed by ketol-acid reductoisomerase: CHH28_06790.
9. (R)-2,3-Dihydroxy-3-methylpentanoate <=> (S)-3-Methyl-2-oxopentanoic acid. (R)-2,3-Dihydroxy-3-methylpentanoate <=> (S)-3-Methyl-2-oxopentanoic acid + H2O (R05070, EC 4.2.1.9). Catalysed by dihydroxy-acid dehydratase: ilvD, CHH28_05900.
10. (S)-3-Methyl-2-oxopentanoic acid <=> L-Isoleucine. L-Isoleucine + 2-Oxoglutarate <=> (S)-3-Methyl-2-oxopentanoic acid + L-Glutamate (R02199, EC 2.6.1.42). Catalysed by branched-chain amino acid aminotransferase: CHH28_05745.

## Histidine biosynthesis, PRPP => histidine (module M00026, complete in this genome)
1. 5-Phospho-alpha-D-ribose 1-diphosphate <=> 1-(5-Phospho-D-ribosyl)-ATP. 1-(5-Phospho-D-ribosyl)-ATP + Diphosphate <=> ATP + 5-Phospho-alpha-D-ribose 1-diphosphate (R01071, EC 2.4.2.17). Catalysed by ATP phosphoribosyltransferase: CHH28_08695; ATP phosphoribosyltransferase regulatory subunit: CHH28_09500.
2. 1-(5-Phospho-D-ribosyl)-ATP <=> Phosphoribosyl-AMP. 1-(5-Phospho-D-ribosyl)-ATP + H2O <=> Phosphoribosyl-AMP + Diphosphate (R04035, EC 3.6.1.31). Catalysed by phosphoribosyl-ATP pyrophosphohydrolase: CHH28_02485.
3. Phosphoribosyl-AMP <=> 5-(5-Phospho-D-ribosylaminoformimino)-1-(5-phosphoribosyl)-imidazole-4-carboxamide. Phosphoribosyl-AMP + H2O <=> 5-(5-Phospho-D-ribosylaminoformimino)-1-(5-phosphoribosyl)-imidazole-4-carboxamide (R04037, EC 3.5.4.19). Catalysed by phosphoribosyl-AMP cyclohydrolase: CHH28_02480.
4. 5-(5-Phospho-D-ribosylaminoformimino)-1-(5-phosphoribosyl)-imidazole-4-carboxamide <=> N-(5'-Phospho-D-1'-ribulosylformimino)-5-amino-1-(5''-phospho-D-ribosyl)-4-imidazolecarboxamide (R04640, EC 5.3.1.16). Catalysed by phosphoribosylformimino-5-aminoimidazole carboxamide ribotide isomerase: hisA (CHH28_01720).
5. N-(5'-Phospho-D-1'-ribulosylformimino)-5-amino-1-(5''-phospho-D-ribosyl)-4-imidazolecarboxamide <=> D-erythro-1-(Imidazol-4-yl)glycerol 3-phosphate. N-(5'-Phospho-D-1'-ribulosylformimino)-5-amino-1-(5''-phospho-D-ribosyl)-4-imidazolecarboxamide + L-Glutamine <=> D-erythro-1-(Imidazol-4-yl)glycerol 3-phosphate + 1-(5'-Phosphoribosyl)-5-amino-4-imidazolecarboxamide + L-Glutamate (R04558, EC 4.3.2.10). Catalysed by imidazole glycerol-phosphate synthase subunit HisF: CHH28_01715; imidazole glycerol-phosphate synthase subunit HisH: hisH (CHH28_01725).
6. D-erythro-1-(Imidazol-4-yl)glycerol 3-phosphate <=> 3-(Imidazol-4-yl)-2-oxopropyl phosphate. D-erythro-1-(Imidazol-4-yl)glycerol 3-phosphate <=> 3-(Imidazol-4-yl)-2-oxopropyl phosphate + H2O (R03457, EC 4.2.1.19). Catalysed by imidazoleglycerol-phosphate dehydratase: CHH28_01730.
7. 3-(Imidazol-4-yl)-2-oxopropyl phosphate <=> L-Histidinol phosphate. L-Histidinol phosphate + 2-Oxoglutarate <=> 3-(Imidazol-4-yl)-2-oxopropyl phosphate + L-Glutamate (R03243, EC 2.6.1.9). Catalysed by histidinol-phosphate aminotransferase: CHH28_17660.
8. L-Histidinol phosphate <=> L-Histidinol. L-Histidinol phosphate + H2O <=> L-Histidinol + Orthophosphate (R03013, EC 3.1.3.15). Catalysed by histidinol-phosphatase: CHH28_03280.
9. L-Histidinol <=> L-Histidinal. L-Histidinol + NAD+ <=> L-Histidinal + NADH + H+ (R03012, EC 1.1.1.23). Catalysed by histidinol dehydrogenase: hisD (CHH28_08700).
10. L-Histidinal <=> L-Histidine. L-Histidinal + H2O + NAD+ <=> L-Histidine + NADH + H+ (R01163, EC 1.1.1.23). Catalysed by histidinol dehydrogenase: hisD.

## Heme biosynthesis, plants and bacteria, glutamate => heme (module M00121, complete in this genome)
1. L-Glutamate <=> L-Glutamyl-tRNA(Glu). tRNA(Glu) + L-Glutamate + ATP <=> L-Glutamyl-tRNA(Glu) + Diphosphate + AMP (R05578, EC 6.1.1.17). Catalysed by glutamyl-tRNA synthetase: CHH28_15605.
2. L-Glutamyl-tRNA(Glu) <=> (S)-4-Amino-5-oxopentanoate. L-Glutamyl-tRNA(Glu) + NADPH + H+ <=> (S)-4-Amino-5-oxopentanoate + tRNA(Glu) + NADP+ (R04109, EC 1.2.1.70). Catalysed by glutamyl-tRNA reductase: CHH28_00160.
3. (S)-4-Amino-5-oxopentanoate <=> 5-Aminolevulinate. 5-Aminolevulinate <=> (S)-4-Amino-5-oxopentanoate (R02272, EC 5.4.3.8). Catalysed by glutamate-1-semialdehyde 2,1-aminomutase: hemL (CHH28_05795), CHH28_10920.
4. 5-Aminolevulinate <=> Porphobilinogen. 2 5-Aminolevulinate <=> Porphobilinogen + 2 H2O (R00036, EC 4.2.1.24). Catalysed by porphobilinogen synthase: CHH28_05270.
5. Porphobilinogen <=> Hydroxymethylbilane. 4 Porphobilinogen + H2O <=> Hydroxymethylbilane + 4 Ammonia (R00084, EC 2.5.1.61). Catalysed by hydroxymethylbilane synthase: CHH28_03795.
6. Hydroxymethylbilane <=> Uroporphyrinogen III. Hydroxymethylbilane <=> Uroporphyrinogen III + H2O (R03165, EC 4.2.1.75). Catalysed by uroporphyrinogen-III synthase: CHH28_03790.
7. Uroporphyrinogen III <=> Coproporphyrinogen III. Uroporphyrinogen III <=> Coproporphyrinogen III + 4 CO2 (R03197, EC 4.1.1.37). Catalysed by uroporphyrinogen decarboxylase: CHH28_01640.
8. Coproporphyrinogen III <=> Protoporphyrinogen IX. Coproporphyrinogen III + Oxygen <=> Protoporphyrinogen IX + 2 CO2 + 2 H2O (R03220, EC 1.3.3.3). Catalysed by coproporphyrinogen III oxidase: CHH28_04590. Alternatively: Coproporphyrinogen III + 2 S-Adenosyl-L-methionine <=> Protoporphyrinogen IX + 2 CO2 + 2 L-Methionine + 2 5'-Deoxyadenosine (R06895, EC 1.3.98.3). Catalysed by oxygen-independent coproporphyrinogen III oxidase: hemN (CHH28_16890).
9. Protoporphyrinogen IX => Protoporphyrin. Protoporphyrinogen IX + 3 Acceptor <=> Protoporphyrin + 3 Reduced acceptor (R12605, EC 1.3.99.-). Catalysed by protoporphyrinogen IX oxidase: CHH28_05800.
10. Protoporphyrin <=> Heme. Protoporphyrin + Fe2+ <=> Heme + 2 H+ (R00310, EC 4.98.1.1). Catalysed by protoporphyrin/coproporphyrin ferrochelatase: CHH28_19255.

## Riboflavin biosynthesis, plants and bacteria, GTP => riboflavin/FMN/FAD (module M00125, complete in this genome)
1. GTP <=> 2,5-Diamino-6-(5-phospho-D-ribosylamino)pyrimidin-4(3H)-one. GTP + 4 H2O <=> Formate + 2,5-Diamino-6-(5-phospho-D-ribosylamino)pyrimidin-4(3H)-one + 2 Orthophosphate (R00425, EC 3.5.4.25). Catalysed by GTP cyclohydrolase II: ribA (CHH28_06885); 3,4-dihydroxy 2-butanone 4-phosphate synthase / GTP cyclohydrolase II: ribB (CHH28_19180).
2. 2,5-Diamino-6-(5-phospho-D-ribosylamino)pyrimidin-4(3H)-one <=> 5-Amino-6-(5'-phosphoribosylamino)uracil. 2,5-Diamino-6-(5-phospho-D-ribosylamino)pyrimidin-4(3H)-one + H2O <=> 5-Amino-6-(5'-phosphoribosylamino)uracil + Ammonia (R03459, EC 3.5.4.26). Catalysed by diaminohydroxyphosphoribosylaminopyrimidine deaminase / 5-amino-6-(5-phosphoribosylamino)uracil reductase: ribD (CHH28_19170).
3. 5-Amino-6-(5'-phosphoribosylamino)uracil <=> 5-Amino-6-(5'-phospho-D-ribitylamino)uracil. 5-Amino-6-(5'-phospho-D-ribitylamino)uracil + NADP+ <=> 5-Amino-6-(5'-phosphoribosylamino)uracil + NADPH + H+ (R03458, EC 1.1.1.193). Catalysed by diaminohydroxyphosphoribosylaminopyrimidine deaminase / 5-amino-6-(5-phosphoribosylamino)uracil reductase: ribD.
4. 5-Amino-6-(5'-phospho-D-ribitylamino)uracil <=> 5-Amino-6-(1-D-ribitylamino)uracil. 5-Amino-6-(5'-phospho-D-ribitylamino)uracil + H2O <=> 5-Amino-6-(1-D-ribitylamino)uracil + Orthophosphate (R07280, EC 3.1.3.104). Catalysed by FMN hydrolase / 5-amino-6-(5-phospho-D-ribitylamino)uracil phosphatase: CHH28_05445.
5. New starting compound: D-Ribulose 5-phosphate <=> L-3,4-Dihydroxybutan-2-one 4-phosphate. D-Ribulose 5-phosphate <=> L-3,4-Dihydroxybutan-2-one 4-phosphate + Formate (R07281, EC 4.1.99.12). Catalysed by 3,4-dihydroxy 2-butanone 4-phosphate synthase: CHH28_02570; 3,4-dihydroxy 2-butanone 4-phosphate synthase / GTP cyclohydrolase II: ribB.
6. 5-Amino-6-(1-D-ribitylamino)uracil + L-3,4-Dihydroxybutan-2-one 4-phosphate <=> 6,7-Dimethyl-8-(D-ribityl)lumazine. 5-Amino-6-(1-D-ribitylamino)uracil + L-3,4-Dihydroxybutan-2-one 4-phosphate <=> 6,7-Dimethyl-8-(D-ribityl)lumazine + 2 H2O + Orthophosphate (R04457, EC 2.5.1.78). Catalysed by 6,7-dimethyl-8-ribityllumazine synthase: CHH28_19185.
7. 6,7-Dimethyl-8-(D-ribityl)lumazine <=> Riboflavin. 2 6,7-Dimethyl-8-(D-ribityl)lumazine <=> Riboflavin + 5-Amino-6-(1-D-ribitylamino)uracil (R00066, EC 2.5.1.9). Catalysed by riboflavin synthase: CHH28_07460, CHH28_19175.
8. Riboflavin <=> FMN. ATP + Riboflavin <=> ADP + FMN (R00549, EC 2.7.1.26). Catalysed by riboflavin kinase / FMN adenylyltransferase: ribF (CHH28_09565).
9. FMN <=> FAD. ATP + FMN <=> Diphosphate + FAD (R00161, EC 2.7.7.2). Catalysed by riboflavin kinase / FMN adenylyltransferase: ribF.

## Ubiquinone biosynthesis, prokaryotes, chorismate (+ polyprenyl-PP) => ubiquinol (module M00117, complete in this genome)
1. Chorismate <=> 4-Hydroxybenzoate. 4-Hydroxybenzoate + Pyruvate <=> Chorismate (R01302, EC 4.1.3.40). Catalysed by chorismate lyase: CHH28_04745.
2. 4-Hydroxybenzoate + all-trans-Polyprenyl diphosphate <=> 4-Hydroxy-3-polyprenylbenzoate. all-trans-Polyprenyl diphosphate + 4-Hydroxybenzoate <=> 4-Hydroxy-3-polyprenylbenzoate + Diphosphate (R05000, EC 2.5.1.39). Catalysed by 4-hydroxybenzoate polyprenyltransferase: CHH28_04740.
3. 4-Hydroxy-3-polyprenylbenzoate <=> 2-Polyprenylphenol. 2-Polyprenylphenol + CO2 <=> 4-Hydroxy-3-polyprenylbenzoate (R04985, EC 4.1.1.98). Catalysed by 4-hydroxy-3-polyprenylbenzoate decarboxylase: CHH28_03660; flavin prenyltransferase: CHH28_08060.
4. 2-Polyprenylphenol <=> 2-Polyprenyl-6-hydroxyphenol. 2-Polyprenylphenol + NADPH + H+ + Oxygen <=> 2-Polyprenyl-6-hydroxyphenol + NADP+ + H2O (R08768, EC 1.14.13.240). Catalysed by 2-polyprenylphenol 6-hydroxylase: CHH28_03300.
5. 2-Polyprenyl-6-hydroxyphenol <=> 2-Polyprenyl-6-methoxyphenol. 2-Polyprenyl-6-hydroxyphenol + S-Adenosyl-L-methionine <=> 2-Polyprenyl-6-methoxyphenol + S-Adenosyl-L-homocysteine (R08769, EC 2.1.1.222). Catalysed by 2-polyprenyl-6-hydroxyphenyl methylase / 3-demethylubiquinone-9 3-methyltransferase: CHH28_17685.
6. 2-Polyprenyl-6-methoxyphenol <=> 2-Methoxy-6-all-trans-polyprenyl-1,4-benzoquinol. 2-Polyprenyl-6-methoxyphenol + Oxygen <=> 2-Methoxy-6-all-trans-polyprenyl-1,4-benzoquinol + H2O (R12658, EC 1.14.13.-). Catalysed by 2-octaprenyl-6-methoxyphenol hydroxylase: CHH28_03305.
7. 2-Methoxy-6-all-trans-polyprenyl-1,4-benzoquinol <=> 5-Methoxy-2-methyl-3-(all-trans-polyprenyl)benzene-1,4-diol. S-Adenosyl-L-methionine + 2-Methoxy-6-all-trans-polyprenyl-1,4-benzoquinol <=> S-Adenosyl-L-homocysteine + 5-Methoxy-2-methyl-3-(all-trans-polyprenyl)benzene-1,4-diol (R09737, EC 2.1.1.201). Catalysed by demethylmenaquinone methyltransferase / 2-methoxy-6-polyprenyl-1,4-benzoquinol methylase: CHH28_02465.
8. 5-Methoxy-2-methyl-3-(all-trans-polyprenyl)benzene-1,4-diol <=> 3-Demethylubiquinol. 5-Methoxy-2-methyl-3-(all-trans-polyprenyl)benzene-1,4-diol + Reduced acceptor + Oxygen <=> 3-Demethylubiquinol + Acceptor + H2O (R12067, EC 1.14.99.60). Catalysed by 3-demethoxyubiquinol 3-hydroxylase: CHH28_09680.
9. 3-Demethylubiquinol <=> Ubiquinol. S-Adenosyl-L-methionine + 3-Demethylubiquinol <=> S-Adenosyl-L-homocysteine + Ubiquinol (R12657, EC 2.1.1.64). Catalysed by 2-polyprenyl-6-hydroxyphenyl methylase / 3-demethylubiquinone-9 3-methyltransferase: CHH28_17685.

## Siroheme biosynthesis, glutamyl-tRNA => siroheme (module M00846, complete in this genome)
1. L-Glutamyl-tRNA(Glu) <=> (S)-4-Amino-5-oxopentanoate. Reaction R04109 (CHH28_00160), as in step 2 of module M00121.
2. (S)-4-Amino-5-oxopentanoate <=> 5-Aminolevulinate. Reaction R02272 (hemL, CHH28_10920), as in step 3 of module M00121.
3. 5-Aminolevulinate <=> Porphobilinogen. Reaction R00036 (CHH28_05270), as in step 4 of module M00121.
4. Porphobilinogen <=> Hydroxymethylbilane. Reaction R00084 (CHH28_03795), as in step 5 of module M00121.
5. Hydroxymethylbilane <=> Uroporphyrinogen III. Reaction R03165 (CHH28_03790), as in step 6 of module M00121.
6. Uroporphyrinogen III <=> Precorrin 2. 2 S-Adenosyl-L-methionine + Uroporphyrinogen III <=> 2 S-Adenosyl-L-homocysteine + Precorrin 2 (R03194, EC 2.1.1.107). Catalysed by uroporphyrin-III C-methyltransferase / precorrin-2 dehydrogenase / sirohydrochlorin ferrochelatase: cobA (CHH28_14335); uroporphyrin-III C-methyltransferase: CHH28_03785.
7. Precorrin 2 <=> Sirohydrochlorin. Precorrin 2 + NAD+ <=> Sirohydrochlorin + NADH + H+ (R03947, EC 1.3.1.76). Catalysed by uroporphyrin-III C-methyltransferase / precorrin-2 dehydrogenase / sirohydrochlorin ferrochelatase: cobA.
8. Sirohydrochlorin <=> Siroheme. Siroheme + 2 H+ <=> Fe2+ + Sirohydrochlorin (R02864, EC 4.99.1.4). Catalysed by uroporphyrin-III C-methyltransferase / precorrin-2 dehydrogenase / sirohydrochlorin ferrochelatase: cobA.

## Shikimate pathway, phosphoenolpyruvate + erythrose-4P => chorismate (module M00022, complete in this genome)
1. Phosphoenolpyruvate + D-Erythrose 4-phosphate <=> 2-Dehydro-3-deoxy-D-arabino-heptonate 7-phosphate. Phosphoenolpyruvate + D-Erythrose 4-phosphate + H2O <=> 2-Dehydro-3-deoxy-D-arabino-heptonate 7-phosphate + Orthophosphate (R01826, EC 2.5.1.54). Catalysed by 3-deoxy-7-phosphoheptulonate synthase: CHH28_07450, CHH28_15040, CHH28_16015.
2. 2-Dehydro-3-deoxy-D-arabino-heptonate 7-phosphate <=> 3-Dehydroquinate. 2-Dehydro-3-deoxy-D-arabino-heptonate 7-phosphate <=> 3-Dehydroquinate + Orthophosphate (R03083, EC 4.2.3.4). Catalysed by 3-dehydroquinate synthase: CHH28_01665.
3. 3-Dehydroquinate <=> 3-Dehydroshikimate. 3-Dehydroquinate <=> 3-Dehydroshikimate + H2O (R03084, EC 4.2.1.10). Catalysed by 3-dehydroquinate dehydratase II: aroQ (CHH28_09725).
4. 3-Dehydroshikimate <=> Shikimate. Shikimate + NADP+ <=> 3-Dehydroshikimate + NADPH + H+ (R02413, EC 1.1.1.25). Catalysed by shikimate dehydrogenase: CHH28_04595.
5. Shikimate <=> Shikimate 3-phosphate. ATP + Shikimate <=> ADP + Shikimate 3-phosphate (R02412, EC 2.7.1.71). Catalysed by shikimate kinase: CHH28_01670.
6. Shikimate 3-phosphate <=> 5-O-(1-Carboxyvinyl)-3-phosphoshikimate. Phosphoenolpyruvate + Shikimate 3-phosphate <=> Orthophosphate + 5-O-(1-Carboxyvinyl)-3-phosphoshikimate (R03460, EC 2.5.1.19). Catalysed by cyclohexadieny/prephenate dehydrogenase / 3-phosphoshikimate 1-carboxyvinyltransferase: CHH28_17655.
7. 5-O-(1-Carboxyvinyl)-3-phosphoshikimate <=> Chorismate. 5-O-(1-Carboxyvinyl)-3-phosphoshikimate <=> Chorismate + Orthophosphate (R01714, EC 4.2.3.5). Catalysed by chorismate synthase: CHH28_17800.

## Tryptophan biosynthesis, chorismate => tryptophan (module M00023, complete in this genome)
1. Chorismate <=> Anthranilate. Chorismate + Ammonia <=> Anthranilate + Pyruvate + H2O (R00985, EC 4.1.3.27). Catalysed by anthranilate synthase component I: CHH28_07860; anthranilate synthase component II: CHH28_07865. Alternatively: Chorismate + L-Glutamine <=> Anthranilate + Pyruvate + L-Glutamate (R00986, EC 4.1.3.27). Catalysed by anthranilate synthase component I: CHH28_07860; anthranilate synthase component II: CHH28_07865.
2. Anthranilate <=> N-(5-Phospho-D-ribosyl)anthranilate. N-(5-Phospho-D-ribosyl)anthranilate + Diphosphate <=> Anthranilate + 5-Phospho-alpha-D-ribose 1-diphosphate (R01073, EC 2.4.2.18). Catalysed by anthranilate phosphoribosyltransferase: trpD (CHH28_07870), trpD (CHH28_07975).
3. N-(5-Phospho-D-ribosyl)anthranilate <=> 1-(2-Carboxyphenylamino)-1-deoxy-D-ribulose 5-phosphate (R03509, EC 5.3.1.24). Catalysed by phosphoribosylanthranilate isomerase: CHH28_15085.
4. 1-(2-Carboxyphenylamino)-1-deoxy-D-ribulose 5-phosphate <=> Indoleglycerol phosphate. 1-(2-Carboxyphenylamino)-1-deoxy-D-ribulose 5-phosphate <=> Indoleglycerol phosphate + CO2 + H2O (R03508, EC 4.1.1.48). Catalysed by indole-3-glycerol phosphate synthase: CHH28_07875, CHH28_07980.
5. Indoleglycerol phosphate <=> L-Tryptophan. L-Serine + Indoleglycerol phosphate <=> L-Tryptophan + D-Glyceraldehyde 3-phosphate + H2O (R02722, EC 4.2.1.20). Catalysed by tryptophan synthase alpha chain: CHH28_15075; tryptophan synthase beta chain: trpB (CHH28_15080).

## Threonine biosynthesis, aspartate => homoserine => threonine (module M00018, complete in this genome)
1. L-Aspartate <=> 4-Phospho-L-aspartate. ATP + L-Aspartate <=> ADP + 4-Phospho-L-aspartate (R00480, EC 2.7.2.4). Catalysed by aspartate kinase: CHH28_02320, CHH28_08845.
2. 4-Phospho-L-aspartate <=> L-Aspartate 4-semialdehyde. L-Aspartate 4-semialdehyde + Orthophosphate + NADP+ <=> 4-Phospho-L-aspartate + NADPH + H+ (R02291, EC 1.2.1.11). Catalysed by aspartate-semialdehyde dehydrogenase: asd (CHH28_15100).
3. L-Aspartate 4-semialdehyde <=> L-Homoserine. L-Homoserine + NAD+ <=> L-Aspartate 4-semialdehyde + NADH + H+ (R01773, EC 1.1.1.3). Catalysed by homoserine dehydrogenase: CHH28_18110. Alternatively: L-Homoserine + NADP+ <=> L-Aspartate 4-semialdehyde + NADPH + H+ (R01775, EC 1.1.1.3). Catalysed by homoserine dehydrogenase: CHH28_18110.
4. L-Homoserine <=> O-Phospho-L-homoserine. ATP + L-Homoserine <=> ADP + O-Phospho-L-homoserine (R01771, EC 2.7.1.39). Catalysed by phosphoserine / homoserine phosphotransferase: thrH (CHH28_15015); homoserine kinase type II: CHH28_04925.
5. O-Phospho-L-homoserine <=> L-Threonine. O-Phospho-L-homoserine + H2O <=> L-Threonine + Orthophosphate (R01466, EC 4.2.3.1). Catalysed by threonine synthase: CHH28_11660.

## Pantothenate biosynthesis, valine/L-aspartate => pantothenate (module M00119, complete in this genome)
1. L-Valine <=> 3-Methyl-2-oxobutanoic acid. Reaction R01214 (CHH28_05745), as in step 5 of module M00019.
2. 3-Methyl-2-oxobutanoic acid <=> 2-Dehydropantoate. 5,10-Methylenetetrahydrofolate + 3-Methyl-2-oxobutanoic acid + H2O <=> Tetrahydrofolate + 2-Dehydropantoate (R01226, EC 2.1.2.11). Catalysed by 3-methyl-2-oxobutanoate hydroxymethyltransferase: panB (CHH28_19440).
3. 2-Dehydropantoate <=> (R)-Pantoate. (R)-Pantoate + NADP+ <=> 2-Dehydropantoate + NADPH + H+ (R02472, EC 1.1.1.169). Catalysed by 2-dehydropantoate 2-reductase: CHH28_09025, CHH28_12440.
4. New starting compound: L-Aspartate <=> beta-Alanine. L-Aspartate <=> beta-Alanine + CO2 (R00489, EC 4.1.1.11). Catalysed by aspartate 1-decarboxylase: CHH28_19450.
5. (R)-Pantoate + beta-Alanine <=> Pantothenate. ATP + (R)-Pantoate + beta-Alanine <=> AMP + Diphosphate + Pantothenate (R02473, EC 6.3.2.1). Catalysed by pantoate--beta-alanine ligase: CHH28_19445.

## Leucine biosynthesis, 2-oxoisovalerate => 2-oxoisocaproate (module M00432, complete in this genome)
1. 3-Methyl-2-oxobutanoic acid + Acetyl-CoA <=> alpha-Isopropylmalate. alpha-Isopropylmalate + CoA <=> Acetyl-CoA + 3-Methyl-2-oxobutanoic acid + H2O (R01213, EC 2.3.3.13). Catalysed by 2-isopropylmalate synthase: CHH28_00940, CHH28_09920.
2. alpha-Isopropylmalate <=> (2R,3S)-3-Isopropylmalate. alpha-Isopropylmalate <=> 2-Isopropylmaleate + H2O (R03968, EC 4.2.1.33). Catalysed by 3-isopropylmalate/(R)-2-methylmalate dehydratase large subunit: leuC (CHH28_15115); 3-isopropylmalate/(R)-2-methylmalate dehydratase small subunit: leuD (CHH28_15110). Then: (2R,3S)-3-Isopropylmalate <=> 2-Isopropylmaleate + H2O (R04001, EC 4.2.1.33). Catalysed by 3-isopropylmalate/(R)-2-methylmalate dehydratase large subunit: leuC; 3-isopropylmalate/(R)-2-methylmalate dehydratase small subunit: leuD.
3. (2R,3S)-3-Isopropylmalate => 4-Methyl-2-oxopentanoate. (2R,3S)-3-Isopropylmalate + NAD+ <=> (2S)-2-Isopropyl-3-oxosuccinate + NADH + H+ (R04426, EC 1.1.1.85). Catalysed by 3-isopropylmalate dehydrogenase: leuB (CHH28_15105). Then: 4-Methyl-2-oxopentanoate + CO2 <=> (2S)-2-Isopropyl-3-oxosuccinate (R01652). Non-enzymatic.

## Cysteine biosynthesis, serine => cysteine (module M00021, complete in this genome)
1. L-Serine <=> O-Acetyl-L-serine. L-Serine + Acetyl-CoA <=> O-Acetyl-L-serine + CoA (R00586, EC 2.3.1.30). Catalysed by serine O-acetyltransferase: cysE (CHH28_11270).
2. O-Acetyl-L-serine + Hydrogen sulfide <=> L-Cysteine. O-Acetyl-L-serine + Hydrogen sulfide <=> L-Cysteine + Acetate (R00897, EC 2.5.1.47). Catalysed by cysteine synthase: cysK (CHH28_16950).

## C5 isoprenoid biosynthesis, non-mevalonate pathway (module M00096, partly present)
1. D-Glyceraldehyde 3-phosphate + Pyruvate <=> 1-Deoxy-D-xylulose 5-phosphate. Pyruvate + D-Glyceraldehyde 3-phosphate <=> 1-Deoxy-D-xylulose 5-phosphate + CO2 (R05636, EC 2.2.1.7). Catalysed by 1-deoxy-D-xylulose-5-phosphate synthase: CHH28_06875.
2. 1-Deoxy-D-xylulose 5-phosphate <=> 2-C-Methyl-D-erythritol 4-phosphate. 2-C-Methyl-D-erythritol 4-phosphate + NADP+ <=> 1-Deoxy-D-xylulose 5-phosphate + NADPH + H+ (R05688, EC 1.1.1.267). Catalysed by 1-deoxy-D-xylulose-5-phosphate reductoisomerase: CHH28_11480.
3. 2-C-Methyl-D-erythritol 4-phosphate <=> 4-(Cytidine 5'-diphospho)-2-C-methyl-D-erythritol. 2-C-Methyl-D-erythritol 4-phosphate + CTP <=> 4-(Cytidine 5'-diphospho)-2-C-methyl-D-erythritol + Diphosphate (R05633, EC 2.7.7.60). Catalysed by 2-C-methyl-D-erythritol 4-phosphate cytidylyltransferase: CHH28_08745.
4. 4-(Cytidine 5'-diphospho)-2-C-methyl-D-erythritol <=> 2-Phospho-4-(cytidine 5'-diphospho)-2-C-methyl-D-erythritol. 4-(Cytidine 5'-diphospho)-2-C-methyl-D-erythritol + ATP <=> 2-Phospho-4-(cytidine 5'-diphospho)-2-C-methyl-D-erythritol + ADP (R05634, EC 2.7.1.148). Catalysed by 4-diphosphocytidyl-2-C-methyl-D-erythritol kinase: CHH28_00175.
5. 2-Phospho-4-(cytidine 5'-diphospho)-2-C-methyl-D-erythritol <=> 2-C-Methyl-D-erythritol 2,4-cyclodiphosphate. 2-Phospho-4-(cytidine 5'-diphospho)-2-C-methyl-D-erythritol <=> 2-C-Methyl-D-erythritol 2,4-cyclodiphosphate + CMP (R05637, EC 4.6.1.12). Catalysed by 2-C-methyl-D-erythritol 2,4-cyclodiphosphate synthase: CHH28_08750.
6. 2-C-Methyl-D-erythritol 2,4-cyclodiphosphate <=> 1-Hydroxy-2-methyl-2-butenyl 4-diphosphate. 2-C-Methyl-D-erythritol 2,4-cyclodiphosphate + 2 Reduced ferredoxin <=> 1-Hydroxy-2-methyl-2-butenyl 4-diphosphate + H2O + 2 Oxidized ferredoxin (R08689, EC 1.17.7.1). Catalysed by (E)-4-hydroxy-3-methylbut-2-enyl-diphosphate synthase: CHH28_11300. Alternatively: 1-Hydroxy-2-methyl-2-butenyl 4-diphosphate + H2O + Oxidized flavodoxin <=> 2-C-Methyl-D-erythritol 2,4-cyclodiphosphate + Reduced flavodoxin (R10859, EC 1.17.7.3). Catalysed by (E)-4-hydroxy-3-methylbut-2-enyl-diphosphate synthase: CHH28_11300.
7. 1-Hydroxy-2-methyl-2-butenyl 4-diphosphate <=> Isopentenyl diphosphate. 1-Hydroxy-2-methyl-2-butenyl 4-diphosphate + 2 Reduced ferredoxin + 2 H+ <=> Isopentenyl diphosphate + 2 Oxidized ferredoxin + H2O (R05884, EC 1.17.7.4). Catalysed by 4-hydroxy-3-methylbut-2-en-1-yl diphosphate reductase: CHH28_09585.
8. Isopentenyl diphosphate <=> Dimethylallyl diphosphate. Reaction R01123. No gene is listed for this step.

## Lysine biosynthesis, DAP aminotransferase pathway, aspartate => lysine (module M00527, partly present)
1. L-Aspartate <=> 4-Phospho-L-aspartate. Reaction R00480 (CHH28_02320, CHH28_08845), as in step 1 of module M00018.
2. 4-Phospho-L-aspartate <=> L-Aspartate 4-semialdehyde. Reaction R02291 (asd), as in step 2 of module M00018.
3. L-Aspartate 4-semialdehyde <=> (2S,4S)-4-Hydroxy-2,3,4,5-tetrahydrodipicolinate. L-Aspartate 4-semialdehyde + Pyruvate <=> (2S,4S)-4-Hydroxy-2,3,4,5-tetrahydrodipicolinate + H2O (R10147, EC 4.3.3.7). Catalysed by 4-hydroxy-tetrahydrodipicolinate synthase: CHH28_12640.
4. (2S,4S)-4-Hydroxy-2,3,4,5-tetrahydrodipicolinate <=> 2,3,4,5-Tetrahydrodipicolinate. 2,3,4,5-Tetrahydrodipicolinate + NAD+ + H2O <=> (2S,4S)-4-Hydroxy-2,3,4,5-tetrahydrodipicolinate + NADH + H+ (R04198, EC 1.17.1.8). Catalysed by 4-hydroxy-tetrahydrodipicolinate reductase: CHH28_00540. Alternatively: 2,3,4,5-Tetrahydrodipicolinate + NADP+ + H2O <=> (2S,4S)-4-Hydroxy-2,3,4,5-tetrahydrodipicolinate + NADPH + H+ (R04199, EC 1.17.1.8). Catalysed by 4-hydroxy-tetrahydrodipicolinate reductase: CHH28_00540.
5. 2,3,4,5-Tetrahydrodipicolinate <=> LL-2,6-Diaminoheptanedioate. Reaction R07613. No gene is listed for this step.
6. LL-2,6-Diaminoheptanedioate <=> meso-2,6-Diaminoheptanedioate (R02735, EC 5.1.1.7). Catalysed by diaminopimelate epimerase: CHH28_05455.
7. meso-2,6-Diaminoheptanedioate <=> L-Lysine. meso-2,6-Diaminoheptanedioate <=> L-Lysine + CO2 (R00451, EC 4.1.1.20). Catalysed by diaminopimelate decarboxylase: CHH28_02855, lysA (CHH28_05460).

## Glyoxylate cycle (module M00012, partly present)
1. Acetyl-CoA + Oxaloacetate <=> Citrate. Citrate + CoA <=> Acetyl-CoA + H2O + Oxaloacetate (R00351, EC 2.3.3.1, 2.3.3.5). Catalysed by citrate synthase: gltA (CHH28_15660); 2-methylcitrate synthase: CHH28_14940.
2. Citrate <=> cis-Aconitate. Citrate <=> cis-Aconitate + H2O (R01325, EC 4.2.1.3). Catalysed by aconitate hydratase 2 / 2-methylisocitrate dehydratase: acnB (CHH28_13210).
3. cis-Aconitate <=> Isocitrate. Isocitrate <=> cis-Aconitate + H2O (R01900, EC 4.2.1.3). Catalysed by aconitate hydratase 2 / 2-methylisocitrate dehydratase: acnB.
4. Isocitrate <=> Glyoxylate. Isocitrate <=> Succinate + Glyoxylate (R00479, EC 4.1.3.1). Catalysed by isocitrate/methylisocitrate lyase: CHH28_11575.
5. Acetyl-CoA + Glyoxylate <=> (S)-Malate. (S)-Malate + CoA <=> Acetyl-CoA + H2O + Glyoxylate (R00472, EC 2.3.3.9). Catalysed by malate synthase: CHH28_15530.
6. (S)-Malate <=> Oxaloacetate. Reaction R00342. No gene is listed for this step.

## Ornithine-ammonia cycle (module M00978, partly present)
1. Ammonia <=> L-Glutamine. ATP + L-Glutamate + Ammonia <=> ADP + Orthophosphate + L-Glutamine (R00253, EC 6.3.1.2). Catalysed by glutamine synthetase: glnA (CHH28_03360).
2. L-Glutamine <=> Carbamoyl phosphate. 2 ATP + L-Glutamine + HCO3- + H2O <=> 2 ADP + Orthophosphate + L-Glutamate + Carbamoyl phosphate (R00575, EC 6.3.5.5). Catalysed by carbamoyl-phosphate synthase large subunit: carB (CHH28_00525); carbamoyl-phosphate synthase small subunit: CHH28_00530.
3. Carbamoyl phosphate <=> L-Citrulline. Carbamoyl phosphate + L-Ornithine <=> Orthophosphate + L-Citrulline (R01398, EC 2.1.3.3). Catalysed by ornithine carbamoyltransferase: argF (CHH28_02190), argF (CHH28_18580).
4. L-Citrulline <=> N-(L-Arginino)succinate. ATP + L-Citrulline + L-Aspartate <=> AMP + Diphosphate + N-(L-Arginino)succinate (R01954, EC 6.3.4.5). Catalysed by argininosuccinate synthase: CHH28_18040.
5. N-(L-Arginino)succinate <=> L-Arginine. N-(L-Arginino)succinate <=> Fumarate + L-Arginine (R01086, EC 4.3.2.1). Catalysed by argininosuccinate lyase: argH (CHH28_03820).
6. L-Arginine <=> CO2 + Ammonia. Reaction R13308. No gene is listed for this step.

## C10-C20 isoprenoid biosynthesis, bacteria (module M00364, partly present)
1. Dimethylallyl diphosphate + Isopentenyl diphosphate <=> Geranyl diphosphate. Dimethylallyl diphosphate + Isopentenyl diphosphate <=> Diphosphate + Geranyl diphosphate (R01658, EC 2.5.1.1). Catalysed by farnesyl diphosphate synthase: CHH28_06870.
2. Geranyl diphosphate + Isopentenyl diphosphate <=> trans,trans-Farnesyl diphosphate. Geranyl diphosphate + Isopentenyl diphosphate <=> Diphosphate + trans,trans-Farnesyl diphosphate (R02003, EC 2.5.1.10). Catalysed by farnesyl diphosphate synthase: CHH28_06870.
3. trans,trans-Farnesyl diphosphate + Isopentenyl diphosphate <=> Geranylgeranyl diphosphate. Reaction R02061. No gene is listed for this step.

## Tyrosine biosynthesis, chorismate => arogenate => tyrosine (module M00040, partly present)
1. Chorismate <=> Prephenate (R01715, EC 5.4.99.5). Catalysed by chorismate mutase / prephenate dehydratase: pheA (CHH28_17665).
2. Prephenate <=> L-Arogenate. Reaction R01731. No gene is listed for this step.
3. L-Arogenate <=> L-Tyrosine. L-Arogenate + NAD+ <=> L-Tyrosine + CO2 + NADH + H+ (R00732, EC 1.3.1.43). Catalysed by cyclohexadieny/prephenate dehydrogenase / 3-phosphoshikimate 1-carboxyvinyltransferase: CHH28_17655.

## Further reactions
- 3-Oxo-OPC8-CoA <=> OPC6-CoA. OPC6-CoA + Acetyl-CoA <=> CoA + 3-Oxo-OPC8-CoA (R07891, EC 2.3.1.16). Catalysed by acetyl-CoA acyltransferase: CHH28_16100.
- 3-Oxo-OPC6-CoA <=> OPC4-CoA. OPC4-CoA + Acetyl-CoA <=> CoA + 3-Oxo-OPC6-CoA (R07895, EC 2.3.1.16). Catalysed by acetyl-CoA acyltransferase: CHH28_16100.
- 3-Oxo-OPC4-CoA <=> (+)-7-Isojasmonic acid CoA. (+)-7-Isojasmonic acid CoA + Acetyl-CoA <=> CoA + 3-Oxo-OPC4-CoA (R07899, EC 2.3.1.16). Catalysed by acetyl-CoA acyltransferase: CHH28_16100.
- Acetyl-CoA <=> Acetoacetyl-CoA. 2 Acetyl-CoA <=> CoA + Acetoacetyl-CoA (R00238, EC 2.3.1.16, 2.3.1.9). Catalysed by acetyl-CoA C-acetyltransferase: CHH28_02350, CHH28_07755, CHH28_09880, CHH28_10515, CHH28_16600; acetyl-CoA acyltransferase: CHH28_16100.
- trans-Anhydromevalonate 5-phosphate <=> Isopentenyl phosphate. trans-Anhydromevalonate 5-phosphate <=> Isopentenyl phosphate + CO2 (R12895, EC 4.1.1.126). Catalysed by flavin prenyltransferase: CHH28_08060.
- 1,4-Dihydroxy-2-naphthoyl-CoA <=> 1,4-Dihydroxy-2-naphthoate. 1,4-Dihydroxy-2-naphthoyl-CoA + H2O <=> 1,4-Dihydroxy-2-naphthoate + CoA (R07262, EC 3.1.2.28). Catalysed by 1,4-dihydroxy-2-naphthoyl-CoA hydrolase: CHH28_06565.
- 2-Phosphoglycolate <=> Glycolate. 2-Phosphoglycolate + H2O <=> Glycolate + Orthophosphate (R01334, EC 3.1.3.18). Catalysed by phosphoglycolate phosphatase: CHH28_14915, CHH28_16070.
- Glycine <=> L-Serine. 5,10-Methylenetetrahydrofolate + Glycine + H2O <=> Tetrahydrofolate + L-Serine (R00945, EC 2.1.2.1). Catalysed by glycine hydroxymethyltransferase: glyA (CHH28_19140).
- D-Glycerate <=> 3-Phospho-D-glycerate. ATP + D-Glycerate <=> ADP + 3-Phospho-D-glycerate (R01514, EC 2.7.1.31). Catalysed by D-glycerate 3-kinase: CHH28_12735.
- Glycine <=> Ammonia. Glycine + Tetrahydrofolate + NAD+ <=> 5,10-Methylenetetrahydrofolate + Ammonia + CO2 + NADH + H+ (R01221, EC 1.4.1.27). Catalysed by glycine cleavage system P protein (glycine dehydrogenase): gcvP (CHH28_16795); dihydrolipoyl dehydrogenase: CHH28_08075, lpdA (CHH28_15625); glycine cleavage system T protein (aminomethyltransferase): gcvT (CHH28_16785); glycine cleavage system H protein: gcvH (CHH28_16790).
- 1,4-Dihydroxy-2-naphthoate + all-trans-Polyprenyl diphosphate <=> Demethylmenaquinol. all-trans-Polyprenyl diphosphate + 1,4-Dihydroxy-2-naphthoate <=> Demethylmenaquinol + Diphosphate + CO2 (R10757, EC 2.5.1.74). Catalysed by 1,4-dihydroxy-2-naphthoate polyprenyltransferase: menA (CHH28_15150).
- Demethylmenaquinol <=> Menaquinol. Demethylmenaquinol + S-Adenosyl-L-methionine <=> Menaquinol + S-Adenosyl-L-homocysteine (R09736, EC 2.1.1.163). Catalysed by demethylmenaquinone methyltransferase / 2-methoxy-6-polyprenyl-1,4-benzoquinol methylase: CHH28_02465.
- D-Mannose 6-phosphate <=> D-Mannose 1-phosphate (R01818, EC 5.4.2.8). Catalysed by phosphomannomutase: CHH28_12685; phosphomannomutase / phosphoglucomutase: CHH28_03010.
- D-Mannose 1-phosphate <=> GDP-mannose. GTP + D-Mannose 1-phosphate <=> Diphosphate + GDP-mannose (R00885, EC 2.7.7.13). Catalysed by mannose-1-phosphate guanylyltransferase: CHH28_02005.
- Anthraniloyl-CoA <=> 2-Methylquinolin-4-ol. Anthraniloyl-CoA + 2 Malonyl-CoA <=> 2-Methylquinolin-4-ol + 3 CO2 + 3 CoA (R12049, EC 2.3.1.-). Catalysed by acyl carrier protein: CHH28_14880.
- Indoleglycerol phosphate <=> Indole. Indoleglycerol phosphate <=> Indole + D-Glyceraldehyde 3-phosphate (R02340, EC 4.2.1.20). Catalysed by tryptophan synthase alpha chain: CHH28_15075; tryptophan synthase beta chain: trpB.
- L-Methionine <=> S-Adenosyl-L-methionine. Orthophosphate + Diphosphate + S-Adenosyl-L-methionine <=> ATP + L-Methionine + H2O (R00177, EC 2.5.1.6). Catalysed by S-adenosylmethionine synthetase: CHH28_05585.
- dTDP-4-dehydro-beta-L-rhamnose <=> dTDP-L-rhamnose. dTDP-L-rhamnose + NADP+ <=> dTDP-4-dehydro-beta-L-rhamnose + NADPH + H+ (R02777, EC 1.1.1.133). Catalysed by dTDP-4-dehydrorhamnose reductase: CHH28_08100.
- Prephenate <=> Phenylpyruvate. Prephenate <=> Phenylpyruvate + H2O + CO2 (R01373, EC 4.2.1.51). Catalysed by prephenate dehydratase: CHH28_12740; chorismate mutase / prephenate dehydratase: pheA.
- Phenylpyruvate <=> L-Phenylalanine. L-Phenylalanine + 2-Oxoglutarate <=> Phenylpyruvate + L-Glutamate (R00694, EC 2.6.1.1, 2.6.1.9). Catalysed by aspartate aminotransferase: CHH28_17515; aspartate aminotransferase: CHH28_13595; histidinol-phosphate aminotransferase: CHH28_17660.
- L-Arogenate <=> L-Phenylalanine. L-Arogenate <=> L-Phenylalanine + H2O + CO2 (R00691, EC 4.2.1.51). Catalysed by prephenate dehydratase: CHH28_12740; chorismate mutase / prephenate dehydratase: pheA.
- L-Lysine <=> Cadaverine. L-Lysine <=> Cadaverine + CO2 (R00462, EC 4.1.1.18). Catalysed by lysine decarboxylase: CHH28_02140.
- Cadaverine => N-Hydroxycadaverine. Cadaverine + FADH2 + Oxygen <=> N-Hydroxycadaverine + FAD + H2O (R13598, EC 1.14.13.-). Catalysed by putrescine/cadaverine/1,3-diaminopropane N-hydroxylase: CHH28_02145.
- L-Glutamate + L-Cysteine => gamma-L-Glutamyl-L-cysteine. ATP + L-Glutamate + L-Cysteine <=> ADP + Orthophosphate + gamma-L-Glutamyl-L-cysteine (R00894, EC 6.3.2.2). Catalysed by glutamate---cysteine ligase: CHH28_03495.
- trans,trans-Farnesyl diphosphate <=> di-trans,poly-cis-Undecaprenyl diphosphate. trans,trans-Farnesyl diphosphate + 8 Isopentenyl diphosphate <=> di-trans,poly-cis-Undecaprenyl diphosphate + 8 Diphosphate (R06447, EC 2.5.1.31). Catalysed by undecaprenyl diphosphate synthase: CHH28_11470.
- trans,trans-Farnesyl diphosphate <=> all-trans-Octaprenyl diphosphate. trans,trans-Farnesyl diphosphate + 5 Isopentenyl diphosphate <=> all-trans-Octaprenyl diphosphate + 5 Diphosphate (R09248, EC 2.5.1.90). Catalysed by octaprenyl-diphosphate synthase: CHH28_09525.
- Acyl-carrier protein + Malonyl-CoA <=> Malonyl-[acyl-carrier protein]. Malonyl-CoA + Acyl-carrier protein <=> CoA + Malonyl-[acyl-carrier protein] (R01626, EC 2.3.1.39). Catalysed by [acyl-carrier-protein] S-malonyltransferase: fabD (CHH28_14890).
